Biosynthesis of vancomycin group antibiotics in Salinibacter ruber (strain DSM 13855 / M31)
Subsystem of Path2Models BMID000000141040, a genome-scale metabolic model of Salinibacter ruber (strain DSM 13855 / M31). It holds 1 reaction and 4 genes.
The model assigns no subsystems; reactions are grouped by the KEGG pathway of their KEGG reaction, so a group may be only a fragment of its pathway. Arrows are two-way because the pipeline did not curate directions.

- H2O + dTDP-4-dehydro-6-deoxy-alpha-D-glucose <-> dTDP-alpha-D-glucose in the intracellular. dTDPglucose 4,6-hydro-lyase (EC 4.2.1.46), encoded by SRU_0588 or SRU_0597 or MetaCyc_GCIK_2980_MONOMER or MetaCyc_GCIK_2981_MONOMER.